Streptomycin biosynthesis in Gardnerella vaginalis
Subsystem of 2702.164 (emmamglass/bacterialvaginosis_interactions), a genome-scale metabolic model of Gardnerella vaginalis. It holds 6 reactions and 8 genes.
The model file names no subsystems; reactions are grouped by the subsystem or pathway that their identifiers have in BiGG, VMH, KEGG or MetaCyc, so a group may be only a fragment of its pathway.
Identifiers like gvg:HMPREF0421_20399 are KEGG genes, often of other species, which seem to stand in for this genome's matching genes.

1. Dttp:Alpha-D-Glucose-1-Phosphate Thymidylyltransferase (rxn33715_c), EC 2.7.7.24
   TTP + Glucose-1-phosphate <=> dTDPglucose + PPi  (cytosol)
   Genes: gvg:HMPREF0421_20399

2. Dtdp-Glucose 4,6-Dehydratase (rxn33182_c), EC 4.2.1.46
   dTDPglucose => dTDP-4-oxo-6-deoxy-D-glucose + H2O  (cytosol)
   Genes: gvh:HMPREF9231_1155

3. dTDP-4-dehydro-6-deoxy-D-glucose 3,5-epimerase (rxn02000_c), EC 5.1.3.13
   dTDP-4-oxo-6-deoxy-D-glucose <=> dTDP-4-oxo-L-rhamnose  (cytosol)
   Genes: mhos:CXR34_13810

4. 1D-myo-inositol-3-phosphate lyase (isomerizing) (rxn38174_c), EC 5.5.1.4
   6-O-phosphonato-alpha-D-glucopyranose => Inositol 3-phosphate  (cytosol)
   Genes: gvg:HMPREF0421_20264

5. Myo-Inositol-1(Or 4)-Monophosphatase (rxn28001_c), EC 3.1.3.25
   H2O + Inositol 3-phosphate => Phosphate + L-Inositol  (cytosol)
   Genes: gvg:HMPREF0421_20796

6. Hexokinase (rxn34232_c), EC 2.7.1.1, 2.7.1.2
   ATP + D-Glucose <=> ADP + H+ + D-glucose-6-phosphate  (cytosol)
   Genes: gvg:HMPREF0421_20174 or pmo:Pmob_0855 or gvg:HMPREF0421_20897